One subsystem of AGORA2 Streptococcus pneumoniae GA47976, a genome-scale metabolic model of Streptococcus pneumoniae GA47976, version 2.01: 52 reactions and 21 genes.

reaction | equation | compartment | EC | gene rule | PMID
CDP-glycerol polyglycerophosphate glycerophosphotransferase | N-Acetyl-beta-D-mannosaminyl-1,4-N-acetyl-D- glucosaminyldiphosphoundecaprenol + 45 CDPglycerol <-> 45 CMP + 45 H+ + Prenol-45n teichoic acid | cytosol | - | - | -
D-alanine-polyphosphoribitol ligase | 45 D-alanine + 45 ATP + Prenol-45n teichoic acid -> 45 AMP + 45 H2O + 45 Diphosphate + Prenol-45n teichoic acid-alanine substituted | cytosol | - | SPAR109_RS13535 and SPAR109_RS13540 and SPAR109_RS13545 and SPAR109_RS13550 | -
Teichoic acid D-alanine substituted export | Peptidoglycan polymer (n-1 subunits) + Prenol-45n teichoic acid-alanine substituted <-> glycerol teichoic acid (n=45), linked, D-ala substituted + Undecaprenyl phosphate | cytosol | - | - | -
UDP-N-acetylglucosamine:undecaprenylphosphate N-acetylglucosamine -1-phosphate transferase | UDP-N-acetyl-alpha-D-glucosamine(2-) + Undecaprenyl phosphate -> UMP + Undecaprenyl diphospho N-acetyl-glucosamine | cytosol | 2.7.8.33 | - | -
Minor teichoic acid synthesis (n=30) | H2O + 30 UDP-N-acetyl-D-galactosamine(2-) + 30 UDPglucose <-> minor teichoic acid (acetylgalactosamine glucose phosphate, n=30) + 30 UDP + 30 UMP | cytosol | - | - | -
phospho-N-acetylmuramoyl-pentapeptide-transferase (gamma-glutamate) | UDP-N-acetylmuramoyl-L-alanyl-gamma-D-glutamyl-L-lysyl-D-alanyl-D-alanine + Undecaprenyl phosphate -> Undecaprenyl-diphospho-N-acetylmuramoyl-L-alanyl-gamma-D-glutamyl-L-lysyl-D-alanyl-D-alanine + UMP | cytosol | 2.7.8.13 | SPAR109_RS04715 | -
UDP-N-acetylglucosamine-N-acetylmuramyl-(pentapeptide)pyrophosphoryl-undecaprenol N-acetylglucosamine transferase | Undecaprenyl-diphospho-N-acetylmuramoyl-L-alanyl-gamma-D-glutamyl-L-lysyl-D-alanyl-D-alanine + UDP-N-acetyl-alpha-D-glucosamine(2-) -> H+ + Undecaprenyl-diphospho-N-acetylmuramoyl-(N-acetylglucosamine)-L-alanyl-gamma-D-glutamyl-L-lysyl-D-alanyl-D-alanine + UDP | cytosol | 2.4.1.227 | SPAR109_RS06275 | -
glutamine synthetase (uaaGgla) | ATP + Ammonium + Undecaprenyl-diphospho-N-acetylmuramoyl-(N-acetylglucosamine)-L-alanyl-gamma-D-glutamyl-L-lysyl-D-alanyl-D-alanine -> ADP + H+ + phosphate + Undecaprenyl-diphospho-N-acetylmuramoyl-(N-acetylglucosamine)-L-alanyl-D-isoglutaminyl-L-lysyl-D-alanyl-D-alanine | cytosol | 6.3.1.2 | SPAR109_RS05425 | -
phospho-N-acetylmuramoyl-pentapeptide-transferase (meso-2,6-diaminopimelate) | Undecaprenyl phosphate + UDP-N-acetylmuramoyl-L-alanyl-D-glutamyl-meso-2,6-diaminopimeloyl-D-alanyl-D-alanine -> Undecaprenyl-diphospho-N-acetylmuramoyl-L-alanyl-D-glutamyl-meso-2,6-diaminopimeloyl-D-alanyl-D-alanine + UMP | cytosol | 2.7.8.13 | SPAR109_RS04715 | -
UDP-N-acetylglucosamine-N-acetylmuramyl-(pentapeptide)pyrophosphoryl-undecaprenol N-acetylglucosamine transferase | UDP-N-acetyl-alpha-D-glucosamine(2-) + Undecaprenyl-diphospho-N-acetylmuramoyl-L-alanyl-D-glutamyl-meso-2,6-diaminopimeloyl-D-alanyl-D-alanine -> H+ + Undecaprenyl-diphospho-N-acetylmuramoyl-(N-acetylglucosamine)-L-ala-D-glu-meso-2,6-diaminopimeloyl-D-ala-D-ala + UDP | cytosol | 2.4.1.227 | SPAR109_RS06275 | -
glutamine synthetase (uaagmda) | ATP + Ammonium + Undecaprenyl-diphospho-N-acetylmuramoyl-(N-acetylglucosamine)-L-ala-D-glu-meso-2,6-diaminopimeloyl-D-ala-D-ala -> ADP + H+ + phosphate + Undecaprenyl-diphospho-N-acetylmuramoyl-(N-acetylglucosamine)-L-alanyl-D-glutaminyl-meso-2,6-diaminopimeloyl-D-alanyl-D-alanine | cytosol | 6.3.1.2 | SPAR109_RS05425 | -
Peptidoglycan subunit synthesis | Peptidoglycan polymer (n-1 subunits) + H+ + Undecaprenyl-diphospho-N-acetylmuramoyl-(N-acetylglucosamine)-L-ala-D-glu-meso-2,6-diaminopimeloyl-D-ala-D-ala -> Peptidoglycan polymer (n subunits) + CO2 + Undecaprenyl diphosphate | cytosol | - | SPAR109_RS12890 or SPAR109_RS04840 or SPAR109_RS13170 | -
undecaprenyl-diphosphatase | H2O + Undecaprenyl diphosphate -> H+ + phosphate + Undecaprenyl phosphate | cytosol | 3.6.1.27 | SPAR109_RS05275 | -
Teichoic acid glucose substituted export | Peptidoglycan polymer (n-1 subunits) + Prenol-45n teichoic acid-glucose substituted <-> glycerol teichoic acid (n=45), linked, glucose substituted + Undecaprenyl phosphate | cytosol | - | - | -
Teichoic acid unsubstituted export | Peptidoglycan polymer (n-1 subunits) + Prenol-45n teichoic acid <-> glycerol teichoic acid (n=45), linked, unsubstituted + Undecaprenyl phosphate | cytosol | - | - | -
Polyglycerol-phosphate alpha-glucosyltransferase | Prenol-45n teichoic acid + 45 UDPglucose <-> 45 H+ + Prenol-45n teichoic acid-glucose substituted + 45 UDP | cytosol | - | - | -
glucosamine-1-phosphate N-acetyltransferase | Acetyl-CoA + D-Glucosamine 1-phosphate -> N-Acetyl-D-glucosamine 1-phosphate + CoA + H+ | cytosol | 2.3.1.157 | 760850.3.972_5_4.peg | -
glutamine synthetase (uaaAgld) | ATP + Ammonium + Undecaprenyl-diphospho-N-acetylmuramoyl-(N-acetylglucosamine)-L-alanyl-D-glutamyl-L-lysyl-D-alanyl-D-alanine -> ADP + H+ + phosphate + Undecaprenyl-diphospho-N-acetylmuramoyl-(N-acetylglucosamine)-L-alanyl-D-glutaminyl-L-lysyl-D-alanyl-D-alanine | cytosol | 6.3.1.2 | SPAR109_RS05425 | -
Hexadecanoyl(palmitoyl)-glycerol-3-phosphate O-acyltransferase | Glycerol 3-phosphate + fa6coa,Iso-C16:0 CoA Isohexadecanoyl-CoA <-> 1-hexadecanoyl-sn-glycerol 3-phosphate + CoA | cytosol | - | SPAR109_RS03395 and SPAR109_RS07270 | -
isoheptadecanoyl-UDP-glucosyltransferase (monoglucosyl) | 1,2-Diisoheptadecanoyl-sn-glycerol + UDPglucose <-> H+ + Monoglucosyl-1,2 diisoheptadecanoylglycerol + UDP | cytosol | - | - | -
isoheptadecanoyl-UDP-glucosyltransferase (diglucosyl) | Monoglucosyl-1,2 diisoheptadecanoylglycerol + UDPglucose <-> Diglucosyl-1,2 diisoheptadecanoylglycerol + H+ + UDP | cytosol | - | - | -
isoheptadecanoyl-lipoteichoic acid synthesis (n=24), linked, unsubstituted | 24 CDPglycerol + Diglucosyl-1,2 diisoheptadecanoylglycerol <-> 24 CMP + 24 H+ + Isoheptadecanoyllipoteichoic acid (n=24), linked, unsubstituted | cytosol | 2.7.8.12 | - | -
Isoheptadecanoyl-lipoteichoic acid synthesis n=24 linked glucose substituted | Isoheptadecanoyllipoteichoic acid (n=24), linked, unsubstituted + 24 UDPglucose <-> 24 H+ + Isoheptadecanoyllipoteichoic acid (n=24), linked, glucose substituted + 24 UDP | cytosol | - | - | -
Isoheptadecanoyl-lipoteichoic acid synthesis n=24 unlinked D-alanine substituted | 24 D-alanine + 24 ATP + Isoheptadecanoyllipoteichoic acid (n=24), linked, unsubstituted -> 24 AMP + 24 H2O + Isoheptadecanoyllipoteichoic acid (n=24), linked, D-alanine substituted + 24 Diphosphate | cytosol | - | SPAR109_RS13535 | -
isoheptadecanoyl-lipoteichoic acid synthesis (n=24), linked, N-acetylglucosamine substituted | Isoheptadecanoyllipoteichoic acid (n=24), linked, unsubstituted + 24 UDP-N-acetyl-alpha-D-glucosamine(2-) <-> 24 H+ + Isoheptadecanoyllipoteichoic acid (n=24), linked, N-acetyl-D-glucosamine + 24 UDP | cytosol | 2.7.8.- | - | -
phosphoglucosamine mutase | D-Glucosamine 1-phosphate <-> D-Glucosamine 6-phosphate | cytosol | 5.4.2.10 | 760850.3.1506_3.peg | -
Stearoyl-glycerol-3-phosphate O-acyltransferase | Glycerol 3-phosphate + Stearoyl-CoA (n-C18:0CoA) -> 1-octadecanoyl-sn-glycerol 3-phosphate + CoA | cytosol | - | SPAR109_RS03395 and SPAR109_RS07270 | -
Stearoyl-UDP-glucosyltransferase monoglucosyl | 1,2-Diacyl-sn-glycerol (dioctadecanoyl, n-C18:0) + UDPglucose -> H+ + Monoglucosyl-1,2 distearoylglycerol + UDP | cytosol | - | - | -
Stearoyl-UDP-glucosyltransferase diglucosyl | Monoglucosyl-1,2 distearoylglycerol + UDPglucose -> Diglucosyl-1,2 distearoylglycerol + H+ + UDP | cytosol | - | - | -
stearoyl-lipoteichoic acid synthesis (n=24), linked, unsubstituted | 24 CDPglycerol + Diglucosyl-1,2 distearoylglycerol <-> 24 CMP + 24 H+ + Stearoyllipoteichoic acid (n=24), linked, unsubstituted | cytosol | 2.7.8.12 | - | -
Stearoyl-lipoteichoic acsd synthesis n=24 linked glucose substituted | Stearoyllipoteichoic acid (n=24), linked, unsubstituted + 24 UDPglucose <-> 24 H+ + Stearoyllipoteichoic acid (n=24), linked, glucose substituted + 24 UDP | cytosol | - | - | -
Stearoyl-lipoteichoic acid synthesis n=24 unlinked D-alanine substituted | 24 D-alanine + 24 ATP + Stearoyllipoteichoic acid (n=24), linked, unsubstituted -> 24 AMP + 24 H2O + 24 Diphosphate + Stearoyllipoteichoic acid (n=24), linked, D-alanine substituted | cytosol | - | SPAR109_RS13535 | -
stearoyl-lipoteichoic acid synthesis (n=24), linked, N-acetylglucosamine substituted | Stearoyllipoteichoic acid (n=24), linked, unsubstituted + 24 UDP-N-acetyl-alpha-D-glucosamine(2-) <-> 24 H+ + Stearoyllipoteichoic acid (n=24), linked, N-acetyl-D-glucosamine + 24 UDP | cytosol | 2.7.8.- | - | -
Tetradecanoyl-CoA(myristoyl)-glycerol-3-phosphate O-acyltransferase | Glycerol 3-phosphate + Tetradecanoyl-CoA (n-C14:0CoA) <-> 1-tetradecanoyl-sn-glycerol 3-phosphate + CoA | cytosol | - | SPAR109_RS07270 and SPAR109_RS03395 | -
DTDP-4-Dehydrorhamnose 3, 5-Epimerase | dTDP-4-dehydro-6-deoxy-alpha-D-glucose(2-) -> dTDP-4-dehydro-6-deoxy-L-mannose(2-) | cytosol | 5.1.3.13 | SPAR109_RS04805 | -
anteisoheptadecanoyl-lipoteichoic acid synthesis (n=24), linked, unsubstituted | 24 CDPglycerol + Diglucosyl-1,2 dianteisoheptadecanoylglycerol <-> Anteisoheptadecanoyllipoteichoic acid (n=24), linked, unsubstituted + 24 CMP + 24 H+ | cytosol | 2.7.8.12 | - | -
Anteisoheptadecanoyl-lipoteichoic acid synthesis n=24 linked glucose substituted | Anteisoheptadecanoyllipoteichoic acid (n=24), linked, unsubstituted + 24 UDPglucose <-> Anteisoheptadecanoyllipoteichoic acid (n=24), linked, glucose substituted + 24 H+ + 24 UDP | cytosol | - | - | -
Anteisoheptadecanoyl-lipoteichoic acid synthesis n=24 unlinked D-alanine substituted | Anteisoheptadecanoyllipoteichoic acid (n=24), linked, unsubstituted + 24 D-alanine + 24 ATP -> Anteisoheptadecanoyllipoteichoic acid (n=24), linked, D-alanine substituted + 24 AMP + 24 H2O + 24 Diphosphate | cytosol | - | SPAR109_RS13535 | -
anteisoheptadecanoyl-lipoteichoic acid synthesis (n=24), linked, N-acetylglucosamine substituted | Anteisoheptadecanoyllipoteichoic acid (n=24), linked, unsubstituted + 24 UDP-N-acetyl-alpha-D-glucosamine(2-) <-> Anteisoheptadecanoyllipoteichoic acid (n=24), linked, N-acetyl-D-glucosamine + 24 H+ + 24 UDP | cytosol | 2.7.8.- | - | -
Myristoyl-lipoteichoic acid synthesis n=24 unlinked D-alanine substituted | 24 D-alanine + 24 ATP + Myristoyllipoteichoic acid (n=24), linked, unsubstituted -> 24 AMP + 24 H2O + Myristoyllipoteichoic acid (n=24), linked, D-alanine substituted + 24 Diphosphate | cytosol | - | SPAR109_RS13535 | -
Palmitoyl-lipoteichoic acid synthesis n=24 unlinked D-alanine substituted | 24 D-alanine + 24 ATP + Palmitoyllipoteichoic acid (n=24), linked, unsubstituted -> 24 AMP + 24 H2O + Palmitoyllipoteichoic acid (n=24), linked, D-alanine substituted + 24 Diphosphate | cytosol | - | SPAR109_RS13535 | -
Anteisopentadecanoyl-lipoteichoic acid synthesis n=24 unlinked D-alanine substituted | Anteisopentadecanoyllipoteichoic acid (n=24), linked, unsubstituted + 24 D-alanine + 24 ATP -> Anteisopentadecanoyllipoteichoic acid (n=24), linked, D-alanine substituted + 24 AMP + 24 H2O + 24 Diphosphate | cytosol | - | SPAR109_RS13535 | -
Isotetradecanoyl-lipoteichoic acid synthesis n=24 unlinked D-alanine substituted | 24 D-alanine + 24 ATP + Isotetradecanoyllipoteichoic acid (n=24), linked, unsubstituted -> 24 AMP + 24 H2O + Isotetradecanoyllipoteichoic acid (n=24), linked, D-alanine substituted + 24 Diphosphate | cytosol | - | SPAR109_RS13535 | -
Isopentadecanoyl-lipoteichoic acid synthesis n=24 unlinked D-alanine substituted | 24 D-alanine + 24 ATP + Isopentadecanoyllipoteichoic acid (n=24), linked, unsubstituted -> 24 AMP + 24 H2O + Isopentadecanoyllipoteichoic acid (n=24), linked, D-alanine substituted + 24 Diphosphate | cytosol | - | SPAR109_RS13535 | -
Isohexadecanoyl-lipoteichoic acid synthesis n=24 unlinked D-alanine substituted | 24 D-alanine + 24 ATP + Isohexadecanoyllipoteichoic acid (n=24), linked, unsubstituted -> 24 AMP + 24 H2O + Isohexadecanoyllipoteichoic acid (n=24), linked, D-alanine substituted + 24 Diphosphate | cytosol | - | SPAR109_RS13535 | -
UDP-N-acetylenolpyruvoylglucosamine reductase | H+ + NADPH + UDP-N-acetyl-3-O-(1-carboxyvinyl)-D-glucosamine -> NADP+ + UDP-N-acetylmuramate | cytosol | 1.1.1.158 | SPAR109_RS09670 | -
UDP-N-acetylmuramoyl-L-alanine synthetase | L-alanine + ATP + UDP-N-acetylmuramate -> ADP + H+ + phosphate + UDP-N-acetylmuramoyl-L-alanine | cytosol | 6.3.2.8 | SPAR109_RS10295 | -
UDP-N-acetylmuramoyl-L-alanyl-D-glutamate synthetase | ATP + D-Glutamate + UDP-N-acetylmuramoyl-L-alanine -> ADP + H+ + phosphate + UDP-N-acetylmuramoyl-L-alanyl-D-glutamate | cytosol | 6.3.2.9 | SPAR109_RS06270 | -
UDP-N-acetylmuramoyl-L-alanyl-D-glutamyl-meso-2,6-diaminopimelate synthetase | meso-2,6-Diaminoheptanedioate + ATP + UDP-N-acetylmuramoyl-L-alanyl-D-glutamate -> ADP + H+ + phosphate + UDP-N-acetylmuramoyl-L-alanyl-D-gamma-glutamyl-meso-2,6-diaminopimelate | cytosol | 6.3.2.13 | - | -
UDP-N-acetylmuramoyl-L-alanyl-D-glutamyl-meso-2,6-diaminopimeloyl-D-alanyl-D-alanine synthetase | D-Alanyl-D-alanine + ATP + UDP-N-acetylmuramoyl-L-alanyl-D-gamma-glutamyl-meso-2,6-diaminopimelate -> ADP + H+ + phosphate + UDP-N-acetylmuramoyl-L-alanyl-D-glutamyl-meso-2,6-diaminopimeloyl-D-alanyl-D-alanine | cytosol | 6.3.2.15 | - | -
Undecaprenyl diphosphate synthase | Farnesyl diphosphate + 8 Isopentenyl diphosphate -> 8 Diphosphate + Undecaprenyl diphosphate | cytosol | 2.5.1.31 | SPAR109_RS04415 | -
URFGTT | 2-Octaprenyl-6-methoxy-1,4-benzoquinone + S-Adenosyl-L-methionine -> 2-Octaprenyl-3-methyl-6-methoxy-1,4-benzoquinone + S-Adenosyl-L-homocysteine + H+ | cytosol | 2.1.1.- | 760850.3.1525_13.peg | -

Subsystem: Cell wall biosynthesis